One subsystem of Model Exported from COBRA Toolbox (emilpaulitz/PCM), a genome-scale metabolic model of an organism or community that the file does not name: 21 reactions and 27 genes.

1. L-proline:NAD+ 5-oxidoreductase, EC 1.5.1.2
   Nicotinamide adenine dinucleotide + L-Proline <-> Nicotinamide adenine dinucleotide - reduced + 2 H+, proton + (S)-1-pyrroline-5-carboxylate  (chloroplast)

2. 2-(Nomega-L-arginino)succinate arginine-lyase (fumarate-forming), EC 4.3.2.1
   N-(L-Arginino)succinate <-> L-Arginine + 2 H+, proton + Fumarate  (chloroplast)
   Genes: ATShahdara_5G19190

3. L-arginine amidinohydrolase, EC 3.5.3.1
   H2O, water + L-Arginine <-> L-Ornithine + Urea  (chloroplast)
   Genes: At4g08870
   Note: Imported from aragem model, gpr from Uniprot

4. Carbamoyl-phosphate:L-ornithine carbamoyltransferase, EC 2.1.3.3
   L-Ornithine + Carbamoyl phosphate <-> Orthophosphate + L-Citrulline  (chloroplast)
   Genes: ATShahdara_1G67520

5. L-Citrulline:L-aspartate ligase (AMP-forming), EC 6.3.4.5
   Adenosine 5-triphosphate + Aspartate + L-Citrulline -> Diphosphate, Pyrophosphate + Adenosine 5-monophosphate + N-(L-Arginino)succinate  (chloroplast)
   Genes: ATShahdara_4G31750

6. L-ornithine:2-oxo-acid aminotransferase, EC 2.6.1.13
   alpha-Ketoglutarate, 2-Oxoglutarate + L-Ornithine + H+, proton <-> Glutamate + L-glutamic  (chloroplast)
   Genes: GRMZM2G119583_T02.CDS or GRMZM2G119583_T01.CDS or GRMZM2G005973_T01.CDS
   Note: Evidence and GPR from Uniprot or BRENDA

7. L-Aspartate:2-oxoglutarate aminotransferase, EC 2.6.1.1
   alpha-Ketoglutarate, 2-Oxoglutarate + Aspartate <-> Glutamate + Oxaloacetate  (chloroplast)
   Genes: ATShahdara_2G21450 or ATShahdara_4G38910

8. N2-Acetyl-L-ornithine:L-glutamate N-acetyltransferase, EC 2.3.1.35
   Glutamate + H+, proton + N-Acetylornithine -> L-Ornithine + N-Acetyl-L-glutamate  (chloroplast)

9. ATP:N-acetyl-L-glutamate 5-phosphotransferase, EC 2.7.2.8
   Adenosine 5-triphosphate + H+, proton + N-Acetyl-L-glutamate <-> Adenosine 5-diphosphate + N-Acetyl-L-glutamate 5-phosphate  (chloroplast)
   Genes: ATShahdara_3G53150

10. N-acetyl-L-glutamate-5-semialdehyde:NADP+ 5-oxidoreductase (phosphrylating), EC 1.2.1.38
   Nicotinamide adenine dinucleotide phosphate + Orthophosphate + H+, proton + N-Acetyl-L-glutamate 5-semialdehyde <-> Nicotinamide adenine dinucleotide phosphate - reduced + N-Acetyl-L-glutamate 5-phosphate  (chloroplast)

11. acetyl-CoA:L-glutamate N-acetyltransferase, EC 2.3.1.1
   [FA0705] CoA 2:0 [Acetyl coenzyme A] + Glutamate + H+, proton <-> Coenzyme A + N-Acetyl-L-glutamate  (chloroplast)
   Genes: At2g37500 or At4g37670 or At2g22910

12. N2-Acetyl-L-ornithine:2-oxoglutarate aminotransferase, EC 2.6.1.11
   alpha-Ketoglutarate, 2-Oxoglutarate + H+, proton + N-Acetylornithine <-> Glutamate + N-Acetyl-L-glutamate 5-semialdehyde  (chloroplast)
   Genes: ATShahdara_1G72580

13. L-glutamate:NADP+ oxidoreductase (deaminating), EC 1.4.1.13, 1.4.1.3, 1.4.1.4
   H2O, water + Nicotinamide adenine dinucleotide phosphate + Glutamate <-> Nicotinamide adenine dinucleotide phosphate - reduced + Ammonia + alpha-Ketoglutarate, 2-Oxoglutarate + H+, proton  (chloroplast)
   Genes: P28998
   Note: Imported from aragem model, gpr from Uniprot

14. L-glutamate:NAD+ oxidoreductase (deaminating), EC 1.4.1.14, 1.4.1.2, 1.4.1.3
   H2O, water + Nicotinamide adenine dinucleotide + Glutamate <-> Nicotinamide adenine dinucleotide - reduced + Ammonia + alpha-Ketoglutarate, 2-Oxoglutarate + H+, proton  (chloroplast)
   Genes: At5g53460
   Note: Imported from aragem model, gpr from Uniprot

15. (spontaneous)
   L-glutamic <-> H2O, water + H+, proton + (S)-1-pyrroline-5-carboxylate  (chloroplast)

16. L-glutamine amidohydrolase, EC 1.4.7.1, 2.6.1.85, 6.3.4.2, 6.3.5.5
   H2O, water + Glutamine -> Ammonia + Glutamate  (chloroplast)
   Genes: ATShahdara_2G27450 or ATShahdara_2G39290 or ATShahdara_5G12990 or ATShahdara_5G52290

17. CBP synthase, EC 6.3.5.5
   H2O, water + 2 Adenosine 5-triphosphate + Glutamine + Bicarbonate -> 2 Adenosine 5-diphosphate + Orthophosphate + Glutamate + 2 H+, proton + Carbamoyl phosphate  (chloroplast)
   Genes: ATShahdara_1G36660 and ATShahdara_3G36900

18. carbon-dioxide:ammonia ligase (ADP-forming,carbamate-phosphorylating), EC 6.3.4.16
   H2O, water + 2 Adenosine 5-triphosphate + CO2, carbon dioxide + Ammonia -> 2 Adenosine 5-diphosphate + Orthophosphate + 3 H+, proton + Carbamoyl phosphate  (chloroplast)
   Genes: At1g29900
   Note: Imported from aragem model, gpr from Uniprot

19. agmatine amidinohydrolase, EC 3.5.3.11
   H2O, water + Agmatine -> Urea + Putrescine  (chloroplast)
   Genes: At4g08870
   Note: Imported from aragem model, gpr from Uniprot

20. N2-acetyl-L-ornithine amidohydrolase, EC 3.5.1.14, 3.5.1.16
   H2O, water + N-Acetylornithine -> Acetate + L-Ornithine + H+, proton  (chloroplast)
   Genes: Potri.001G143200 or Potri.003G091100
   Note: Evidence and GPR from Uniprot or BRENDA

21. L-arginine carboxy-lyase (agmatine-forming), EC 4.1.1.19
   L-Arginine -> CO2, carbon dioxide + Agmatine  (chloroplast)
   Genes: At4g34710 or At2g16500
   Note: Imported from aragem model, gpr from Uniprot

Genes: ATShahdara_2G27450, ATShahdara_2G39290, ATShahdara_5G12990, ATShahdara_5G52290, ATShahdara_2G21450, ATShahdara_4G38910, ATShahdara_5G19190, ATShahdara_1G67520, ATShahdara_4G31750, ATShahdara_1G72580, ATShahdara_3G53150, ATShahdara_1G36660, ATShahdara_3G36900, At1g29900, P28998, At2g37500, At4g37670, At2g22910, At4g08870, At4g34710, At2g16500, At5g53460, GRMZM2G119583_T02.CDS, GRMZM2G119583_T01.CDS, GRMZM2G005973_T01.CDS, Potri.001G143200, Potri.003G091100

Subsystem: Arginine and proline metabolism